One subsystem of blankName (saracardoso/Metabolic_Models), a genome-scale metabolic model of Homo sapiens: 75 reactions and 53 genes.

1. MAR02472, EC 1.14.19.-
   H+ + linolenoyl-CoA + NADPH + O2 → (6Z,9Z,12Z,15Z)-octadecatetraenoyl-CoA + 2 H2O + NADP+  (cytosol)
   Genes: FADS2 or FADS1 or FADS3 Closed in the default model.

2. MAR02475, EC 2.3.1.199
   (6Z,9Z,12Z,15Z)-octadecatetraenoyl-CoA + H+ + malonyl-CoA → 3-keto-eicosa-8,11,14,17-all-cis-tetraenoyl-CoA + CO2 + CoA  (cytosol)
   Genes: ELOVL5 or ELOVL1 or ELOVL4 or ELOVL3 or ELOVL7 or ELOVL6 or ELOVL2
   Evidence: PMID 10970790, 10970790

3. MAR02478, EC 1.1.1.330
   3-keto-eicosa-8,11,14,17-all-cis-tetraenoyl-CoA + H+ + NADPH → 3(S)-hydroxy-all-cis-8,11,14,17-eicosatetraenoyl-CoA + NADP+  (cytosol)
   Genes: HSD17B12
   Evidence: PMID 10970790, 10970790

4. MAR02480, EC 4.2.1.134
   3(S)-hydroxy-all-cis-8,11,14,17-eicosatetraenoyl-CoA → eicosa-(2E,8Z,11Z,14Z,17Z)-pentaenoyl-CoA + H2O  (cytosol)
   Genes: HACD3 or HIGD2A or HACD1 or HACD4 or HACD2
   Evidence: PMID 10970790, 10970790

5. MAR02482, EC 1.3.1.93
   eicosa-(2E,8Z,11Z,14Z,17Z)-pentaenoyl-CoA + H+ + NADPH → (8Z,11Z,14Z,17Z)-eicosatetraenoyl-CoA + NADP+  (cytosol)
   Genes: TECR or TECRL
   Evidence: PMID 10970790, 10970790

6. MAR02484, EC 1.14.19.-
   (8Z,11Z,14Z,17Z)-eicosatetraenoyl-CoA + H+ + NADPH + O2 → (5Z,8Z,11Z,14Z,17Z)-eicosapentaenoyl-CoA + 2 H2O + NADP+  (cytosol)
   Genes: FADS2 or FADS1 or FADS3 Closed in the default model.

7. MAR02486, EC 2.3.1.199
   (5Z,8Z,11Z,14Z,17Z)-eicosapentaenoyl-CoA + H+ + malonyl-CoA → 3-oxo-docosa-7,10,13,16,19-all-cis-pentaenoyl-CoA + CO2 + CoA  (cytosol)
   Genes: ELOVL5 or ELOVL1 or ELOVL4 or ELOVL3 or ELOVL7 or ELOVL6 or ELOVL2
   Evidence: PMID 10970790, 10970790

8. MAR02489, EC 1.1.1.330
   3-oxo-docosa-7,10,13,16,19-all-cis-pentaenoyl-CoA + H+ + NADPH → 3(S)-hydroxy-docosa-7,10,13,16,19-all-cis-pentaenoyl-CoA + NADP+  (cytosol)
   Genes: HSD17B12
   Evidence: PMID 10970790, 10970790

9. MAR02491, EC 4.2.1.134
   3(S)-hydroxy-docosa-7,10,13,16,19-all-cis-pentaenoyl-CoA → 2-trans-7,10,13,16,19-all-cis-docosahexaenoyl-CoA + H2O  (cytosol)
   Genes: HACD3 or HIGD2A or HACD1 or HACD4 or HACD2
   Evidence: PMID 10970790, 10970790

10. MAR02493, EC 1.3.1.93
   2-trans-7,10,13,16,19-all-cis-docosahexaenoyl-CoA + H+ + NADPH → (7Z,10Z,13Z,16Z,19Z)-docosapentaenoyl-CoA + NADP+  (cytosol)
   Genes: TECR or TECRL
   Evidence: PMID 10970790, 10970790

11. MAR02495
   (7Z,10Z,13Z,16Z,19Z)-docosapentaenoyl-CoA + H+ + NADPH + O2 → (4Z,7Z,10Z,13Z,16Z,19Z)-docosahexaenoyl-CoA + 2 H2O + NADP+  (cytosol) Closed in the default model.

12. MAR02497, EC 2.3.1.199
   (7Z,10Z,13Z,16Z,19Z)-docosapentaenoyl-CoA + H+ + malonyl-CoA → 3-oxo-tetracosa-9,12,15,18,21-all-cis-pentaenoyl-CoA + CO2 + CoA  (cytosol)
   Genes: ELOVL5 or ELOVL1 or ELOVL4 or ELOVL3 or ELOVL7 or ELOVL6 or ELOVL2
   Evidence: PMID 10970790, 10970790 Closed in the default model.

13. MAR02499, EC 1.1.1.330
   3-oxo-tetracosa-9,12,15,18,21-all-cis-pentaenoyl-CoA + H+ + NADPH → 3(S)-hydroxy-tetracosa-9,12,15,18,21-all-cis-pentaenoyl-CoA + NADP+  (cytosol)
   Genes: HSD17B12
   Evidence: PMID 10970790, 10970790

14. MAR02501, EC 4.2.1.134
   3(S)-hydroxy-tetracosa-9,12,15,18,21-all-cis-pentaenoyl-CoA → 2-trans-9,12,15,18,21-all-cis-tetracosahexaenoyl-CoA + H2O  (cytosol)
   Genes: HACD3 or HIGD2A or HACD1 or HACD4 or HACD2
   Evidence: PMID 10970790, 10970790

15. MAR02503, EC 1.3.1.93
   2-trans-9,12,15,18,21-all-cis-tetracosahexaenoyl-CoA + H+ + NADPH → (9Z,12Z,15Z,18Z,21Z)-tetracosapentaenoyl-CoA + NADP+  (cytosol)
   Genes: TECR or TECRL
   Evidence: PMID 10970790, 10970790

16. MAR02505, EC 1.14.19.3
   (9Z,12Z,15Z,18Z,21Z)-tetracosapentaenoyl-CoA + H+ + NADH + O2 → (6Z,9Z,12Z,15Z,18Z,21Z)-tetracosahexaenoyl-CoA + 2 H2O + NAD+  (cytosol)
   Genes: FADS2 or FADS1 or FADS3 Closed in the default model.

17. MAR02515, EC 2.3.1.199
   (8Z,11Z,14Z,17Z)-eicosatetraenoyl-CoA + H+ + malonyl-CoA → 3-oxo-docosa-10,13,16,19-all-cis-tetraenoyl-CoA + CO2 + CoA  (cytosol)
   Genes: ELOVL5 or ELOVL1 or ELOVL4 or ELOVL3 or ELOVL7 or ELOVL6 or ELOVL2
   Evidence: PMID 10970790, 10970790

18. MAR02516, EC 1.1.1.330
   3-oxo-docosa-10,13,16,19-all-cis-tetraenoyl-CoA + H+ + NADPH → 3(S)-hydroxy-docosa-10,13,16,19-all-cis-tetraenoyl-CoA + NADP+  (cytosol)
   Genes: HSD17B12
   Evidence: PMID 10970790, 10970790

19. MAR02518, EC 4.2.1.134
   3(S)-hydroxy-docosa-10,13,16,19-all-cis-tetraenoyl-CoA → H2O + trans,cis,cis,cis,cis-2,10,13,16,19-docosapentaenoyl-CoA  (cytosol)
   Genes: HACD3 or HIGD2A or HACD1 or HACD4 or HACD2
   Evidence: PMID 10970790, 10970790

20. MAR02520, EC 1.3.1.93
   H+ + NADPH + trans,cis,cis,cis,cis-2,10,13,16,19-docosapentaenoyl-CoA → 10,13,16,19-docosatetraenoyl-CoA + NADP+  (cytosol)
   Genes: TECR or TECRL
   Evidence: PMID 10970790, 10970790

21. MAR02522, EC 2.3.1.199
   10,13,16,19-docosatetraenoyl-CoA + H+ + malonyl-CoA → 3-oxo-tetracosa-12,15,18,21-all-cis-tetraenoyl-CoA + CO2 + CoA  (cytosol)
   Genes: ELOVL5 or ELOVL1 or ELOVL4 or ELOVL3 or ELOVL7 or ELOVL6 or ELOVL2
   Evidence: PMID 10970790, 10970790 Closed in the default model.

22. MAR02524, EC 1.1.1.330
   3-oxo-tetracosa-12,15,18,21-all-cis-tetraenoyl-CoA + H+ + NADPH → 3(S)-hydroxy-tetracosa-12,15,18,21-all-cis-tetraenoyl-CoA + NADP+  (cytosol)
   Genes: HSD17B12
   Evidence: PMID 10970790, 10970790 Closed in the default model.

23. MAR02526, EC 4.2.1.134
   3(S)-hydroxy-tetracosa-12,15,18,21-all-cis-tetraenoyl-CoA → H2O + trans,cis,cis,cis,cis-2,12,15,18,21-tetracosapentaenoyl-CoA  (cytosol)
   Genes: HACD3 or HIGD2A or HACD1 or HACD4 or HACD2
   Evidence: PMID 10970790, 10970790

24. MAR02528, EC 1.3.1.93
   H+ + NADPH + trans,cis,cis,cis,cis-2,12,15,18,21-tetracosapentaenoyl-CoA → 12,15,18,21-tetracosatetraenoyl-CoA + NADP+  (cytosol)
   Genes: TECR or TECRL
   Evidence: PMID 10970790, 10970790

25. MAR02510, EC 1.3.3.6
   (6Z,9Z,12Z,15Z,18Z,21Z)-tetracosahexaenoyl-CoA + O2 → delta2-THA-CoA + H2O2  (peroxisome)
   Genes: ACOX3 or ACOX1
   Evidence: PMID 11734209, 11734209

26. MAR02511, EC 4.2.1.17
   delta2-THA-CoA + H2O → 3-hydroxy-THA-CoA  (peroxisome)
   Genes: HADHA and EHHADH and ECI1 and ECI2
   Evidence: PMID 11734209, 11734209

27. MAR02512, EC 1.1.1.35, 1.1.1.211
   3-hydroxy-THA-CoA + NAD+ → 3-keto-THA-CoA + H+ + NADH  (peroxisome)
   Genes: ACAA1 and EHHADH and HSD17B4
   Evidence: PMID 11734209, 11734209

28. MAR02513, EC 2.3.1.16
   3-keto-THA-CoA + CoA → (4Z,7Z,10Z,13Z,16Z,19Z)-docosahexaenoyl-CoA + acetyl-CoA  (peroxisome)
   Genes: ACAA1 and MYO5B
   Evidence: PMID 11734209, 11734209

29. MAR02530, EC 2.3.1.199
   H+ + linolenoyl-CoA + malonyl-CoA → 3-oxoeicosa-cis,cis,cis-11,14,17-trienoyl-CoA + CO2 + CoA  (cytosol)
   Genes: ELOVL5 or ELOVL1 or ELOVL4 or ELOVL3 or ELOVL7 or ELOVL6 or ELOVL2
   Evidence: PMID 10970790, 10970790

30. MAR02533, EC 1.1.1.330
   3-oxoeicosa-cis,cis,cis-11,14,17-trienoyl-CoA + H+ + NADPH → (3S)-hydroxy-eicosa-cis,cis,cis-11,14,17-trienoyl-CoA + NADP+  (cytosol)
   Genes: HSD17B12
   Evidence: PMID 10970790, 10970790

31. MAR02535, EC 4.2.1.134
   (3S)-hydroxy-eicosa-cis,cis,cis-11,14,17-trienoyl-CoA → H2O + trans,cis,cis,cis-2,11,14,17-eicosatetraenoyl-CoA  (cytosol)
   Genes: HACD3 or HIGD2A or HACD1 or HACD4 or HACD2
   Evidence: PMID 10970790, 10970790

32. MAR02537, EC 1.3.1.93
   H+ + NADPH + trans,cis,cis,cis-2,11,14,17-eicosatetraenoyl-CoA → (11Z,14Z,17Z)-eicosatrienoyl-CoA + NADP+  (cytosol)
   Genes: TECR or TECRL
   Evidence: PMID 10970790, 10970790

33. MAR02540, EC 2.3.1.199
   (11Z,14Z,17Z)-eicosatrienoyl-CoA + H+ + malonyl-CoA → 3-oxo-docosa-13,16,19-all-cis-trienoyl-CoA + CO2 + CoA  (cytosol)
   Genes: ELOVL5 or ELOVL1 or ELOVL4 or ELOVL3 or ELOVL7 or ELOVL6 or ELOVL2
   Evidence: PMID 10970790, 10970790

34. MAR02541, EC 1.1.1.330
   3-oxo-docosa-13,16,19-all-cis-trienoyl-CoA + H+ + NADPH → 3(S)-hydroxy-docosa-13,16,19-all-cis-trienoyl-CoA + NADP+  (cytosol)
   Genes: HSD17B12
   Evidence: PMID 10970790, 10970790

35. MAR02542, EC 4.2.1.134
   3(S)-hydroxy-docosa-13,16,19-all-cis-trienoyl-CoA → H2O + trans,cis,cis,cis-2,13,16,19-docosatetraenoyl-CoA  (cytosol)
   Genes: HACD3 or HIGD2A or HACD1 or HACD4 or HACD2
   Evidence: PMID 10970790, 10970790

36. MAR02543, EC 1.3.1.93
   H+ + NADPH + trans,cis,cis,cis-2,13,16,19-docosatetraenoyl-CoA → 13,16,19-docosatrienoyl-CoA + NADP+  (cytosol)
   Genes: TECR or TECRL
   Evidence: PMID 10970790, 10970790

37. MAR02544, EC 1.13.11.34
   EPA + O2 → 5(S)-HpEPE  (cytosol)
   Genes: ALOX5
   Evidence: PMID 10617998

38. MAR02545
   5(S)-HEPE + H2O ⇌ 5(S)-HpEPE + 2 H+  (cytosol)
   Evidence: PMID 6330066

39. MAR02549
   5(S)-HpEPE ⇌ H2O + leukotriene A5  (cytosol)
   Evidence: PMID 8847485

40. MAR02550
   H2O + leukotriene A5 → 5,12-dihydroxy-(6E)-LTB5  (cytosol)
   Evidence: PMID 8847485

41. MAR02551, EC 3.3.2.6
   H2O + leukotriene A5 ⇌ leukotriene B5  (cytosol)
   Genes: LTA4H
   Evidence: PMID 6330066, 6096400

42. MAR02553, EC 1.14.13.30
   H+ + leukotriene B5 + NADPH + O2 → 20-hydroxy-LTB5 + H2O + NADP+  (cytosol)
   Genes: CYP4F11 or CYP4F22 or CYP4F2 or CYP4F8 or CYP4F3
   Evidence: PMID 8847485

43. MAR02552, EC 4.4.1.20
   GSH + leukotriene A5 ⇌ leukotriene C5  (cytosol)
   Genes: LTC4S
   Evidence: PMID 6096400, 6330066

44. MAR02556, EC 2.3.2.2
   H2O + leukotriene C5 ⇌ glutamate + leukotriene D5  (cytosol)
   Genes: GGT5 or GGT1 or GGTLC2 or GGT7 or GGT2P or GGT6 or GGTLC3
   Evidence: PMID 6096400, 6330066

45. MAR02546, EC 1.1.1.184
   5(S)-HEPE + NADP+ ⇌ 5-oxo-EPE + H+ + NADPH  (cytosol)
   Genes: DHRS4 or CBR1 or CBR3
   Evidence: PMID 8847485

46. MAR02548, EC 1.1.1.184
   5(S)-HEPE + NADP+ ⇌ 5-oxo-EPE + H+ + NADPH  (peroxisome)
   Genes: DHRS4 or CBR1 or CBR3
   Evidence: PMID 8847485

47. MAR02555, EC 1.14.13.30
   H+ + leukotriene B5 + NADPH + O2 → 20-hydroxy-LTB5 + H2O + NADP+  (endoplasmic reticulum)
   Genes: CYP4F11 or CYP4F22 or CYP4F2 or CYP4F8 or CYP4F3
   Evidence: PMID 8847485

48. MAR02557, EC 1.14.99.1
   EPA + O2 → 15(R)-HpEPE  (cytosol)
   Genes: PTGS2 or PTGS1
   Evidence: PMID 11034610

49. MAR02558
   15(R)-HpEPE → 15(S)-HpEPE  (cytosol) Closed in the default model.

50. MAR02560
   15(R)-HEPE + H2O ⇌ 15(R)-HpEPE + 2 H+  (cytosol)

51. MAR02559
   15(S)-HEPE + H2O → 15(S)-HpEPE + 2 H+  (cytosol)
   Evidence: PMID 11034610 Closed in the default model.

52. MAR02561, EC 1.13.11.34
   15(R)-HEPE + O2 → 5(S),6(S)-epoxy-15(R)-HEPE + H2O  (cytosol)
   Genes: ALOX5

53. MAR02562, EC 3.3.2.9, 3.3.2.10
   5(S),6(S)-epoxy-15(R)-HEPE + H2O → 15-epi-lipoxin B5  (cytosol)
   Genes: EPHX2 or EPHX1
   Evidence: PMID 11034610

54. MAR02563, EC 3.3.2.9, 3.3.2.10
   5(S),6(S)-epoxy-15(R)-HEPE + H2O → 15-epi-lipoxin A5  (cytosol)
   Genes: EPHX2 or EPHX1
   Evidence: PMID 11034610

55. MAR02565, EC 1.13.11.34
   EPA + O2 → 5(S)-HpEPE  (nucleus)
   Genes: ALOX5
   Evidence: PMID 10617998

56. MAR02566, EC 1.14.99.1
   EPA + O2 → 15(R)-HpEPE  (nucleus)
   Genes: PTGS2 or PTGS1
   Evidence: PMID 11034610

57. MAR02567
   15(R)-HEPE + H2O ⇌ 15(R)-HpEPE + 2 H+  (nucleus)

58. MAR02568, EC 1.13.11.34
   15(R)-HEPE + O2 → 5(S),6(S)-epoxy-15(R)-HEPE + H2O  (nucleus)
   Genes: ALOX5
   Evidence: PMID 11034610

59. MAR02570, EC 1.14.99.1
   EPA + O2 → 15(R)-HpEPE  (endoplasmic reticulum)
   Genes: PTGS2 or PTGS1
   Evidence: PMID 11034610

60. MAR02571
   15(R)-HEPE + H2O ⇌ 15(R)-HpEPE + 2 H+  (endoplasmic reticulum)

61. MAR02572, EC 1.13.11.34
   15(R)-HEPE + O2 → 5(S),6(S)-epoxy-15(R)-HEPE + H2O  (endoplasmic reticulum)
   Genes: ALOX5
   Evidence: PMID 11034610

62. MAR02573, EC 3.3.2.9, 3.3.2.10
   5(S),6(S)-epoxy-15(R)-HEPE + H2O → 15-epi-lipoxin A5  (endoplasmic reticulum)
   Genes: EPHX2 or EPHX1
   Evidence: PMID 11034610

63. MAR02574, EC 3.3.2.9, 3.3.2.10
   5(S),6(S)-epoxy-15(R)-HEPE + H2O → 15-epi-lipoxin B5  (endoplasmic reticulum)
   Genes: EPHX2 or EPHX1
   Evidence: PMID 11034610

64. MAR02576, EC 1.14.99.1
   EPA + O2 → 15(R)-HpEPE  (peroxisome)
   Genes: PTGS2 or PTGS1
   Evidence: PMID 11034610

65. MAR02577
   15(R)-HEPE + H2O ⇌ 15(R)-HpEPE + 2 H+  (peroxisome)

66. MAR02578, EC 1.13.11.34
   15(R)-HEPE + O2 → 5(S),6(S)-epoxy-15(R)-HEPE + H2O  (peroxisome)
   Genes: ALOX5

67. MAR02579, EC 3.3.2.9, 3.3.2.10
   5(S),6(S)-epoxy-15(R)-HEPE + H2O → 15-epi-lipoxin A5  (peroxisome)
   Genes: EPHX2 or EPHX1
   Evidence: PMID 11034610

68. MAR02580, EC 3.3.2.9, 3.3.2.10
   5(S),6(S)-epoxy-15(R)-HEPE + H2O → 15-epi-lipoxin B5  (peroxisome)
   Genes: EPHX2 or EPHX1
   Evidence: PMID 11034610

69. MAR02581, EC 1.14.99.1
   EPA + H+ + NADPH + 2 O2 → H2O + NADP+ + PGH3  (cytosol)
   Genes: PTGS2 or PTGS1 or TBCB Closed in the default model.

70. MAR02583, EC 5.3.99.3
   PGH3 → prostaglandin E3  (cytosol)
   Genes: PTGES3 or PTGES2 or PTGES
   Evidence: PMID 12234478 Closed in the default model.

71. MAR02582, EC 1.14.99.1
   EPA + H+ + NADPH + 2 O2 → H2O + NADP+ + PGH3  (nucleus)
   Genes: PTGS2 or PTGS1 or TBCB Closed in the default model.

72. MAR02584, EC 5.3.99.3
   PGH3 → prostaglandin E3  (nucleus)
   Genes: PTGES3 or PTGES2 or PTGES
   Evidence: PMID 12234478 Closed in the default model.

73. MAR02586, EC 1.13.11.34
   (18R)-HEPE + O2 → 5,6-epoxy,(18R)-HEPE + H2O  (cytosol)
   Genes: ALOX5

74. MAR02587
   5,12,18R-TriHEPE ⇌ 5,6-epoxy,(18R)-HEPE + H2O  (cytosol)
   Evidence: PMID 11034610

75. MAR02588, EC 1.13.11.34
   (18R)-hydroxy-(5Z,8Z,11Z,14Z,16E)-eicosapentaenoic acid + O2 ⇌ 5,6-epoxy,(18R)-HEPE + H2O  (cytosol)
   Genes: ALOX5
   Evidence: PMID 11034610

Subsystem: Omega-3 fatty acid metabolism